One subsystem of AGORA 1.03 Cetobacterium somerae ATCC BAA-47401, a genome-scale metabolic model of Cetobacterium somerae ATCC BAA-47401: 5 reactions and 4 genes.

- H2O + mannotriose (beta-1,4) ⇌ D-Galactose + Melibiose in the cytosol. Alpha-galactosidase (EC 3.2.1.22), encoded by g.209858.CDS.406 or g.209858.CDS.1732 or g.209858.CDS.2518.
- H2O + Stachyose ⇌ D-Galactose + Raffinose in the cytosol. a-galactosidase (stachyose), encoded by g.209858.CDS.2518 or g.209858.CDS.406 or g.209858.CDS.1732.
- H2O + Raffinose → D-Galactose + Sucrose in the cytosol. Raffinose galactohydrolase (EC 3.2.1, 3.2.1.22), encoded by g.209858.CDS.406 or g.209858.CDS.1732 or g.209858.CDS.2518.
- H2O + Sucrose → D-Fructose + D-glucose in the cytosol. sucrose hydrolyzing enzyme (EC 2.4.1.10, 2.4.1.4, 2.4.1.9), encoded by g.209858.CDS.853.
- H2O + Melibiose → D-Galactose + D-glucose in the cytosol. a-galactosidase (melibiose) (EC 3.2.1.22), encoded by g.209858.CDS.406 or g.209858.CDS.1732 or g.209858.CDS.2518.

Subsystem: Plant polysaccharide degradation